A KEGG organism pathway
Organism: Mycobacterium intracellulare subsp. chimaera (Prokaryotes > Bacteria > Actinomycetota > Mycobacterium)
Genes are placed on KEGG's reference pathway by orthology. The organism may not use every step.

## Genes
AN480_01725: N-acetylmuramoyl-L-alanine amidase [K01448; EC 3.5.1.28]
AN480_27105: N-acetylmuramoyl-L-alanine amidase [K01448; EC 3.5.1.28]
AN480_11155: N-acetylmuramoyl-L-alanine amidase [K01448; EC 3.5.1.28]
AN480_26695: N-acetylmuramoyl-L-alanine amidase [K01448; EC 3.5.1.28]
AN480_07400: serine protease [K04771; EC 3.4.21.107]
AN480_00080: peptidylprolyl isomerase [K03767; EC 5.2.1.8]

Name of this pathway: Cationic antimicrobial peptide (CAMP) resistance - Mycobacterium intracellulare subsp. chimaera
KEGG pathway mchi01503
Class: Human Diseases > Drug resistance: antimicrobial
